De Novo Triacylglycerol Biosynthesis TG(21:0/a-21:0/i-12:0) (SMP0109657, PW110700)

Organism: Bos taurus
Category: Metabolic

Summary:
A triglyceride (TG, triacylglycerol, TAG, or triacylglyceride) is an ester derived from glycerol and three fatty acids. Triglycerides are the main constituents of body fat in humans and other animals, as well as vegetable fat. They are also present in the blood to enable the bidirectional transference of adipose fat and blood glucose from the liver, and are a major component of human skin oils (Wikipedia). De novo biosynthesis of triglycerides is also known as the phosphatidic acid pathway, and it is mainly associated with the liver and adipose tissue. All membrane-localized enzymes are coloured dark green in the image. First, dihydroxyacetone phosphate (or glycerone phosphate) from glycolysis is used by the cytosolic enzyme glycerol-3-phosphate dehydrogenase [NAD(+)] to synthesize sn-glycerol 3-phosphate. Second, the mitochondrial outer membrane enzyme glycerol-3-phosphate acyltransferase esterifies an acyl-group to the sn-1 position of sn-glycerol 3-phosphate to form 1-acyl-sn-glycerol 3-phosphate (lysophosphatidic acid or LPA). The next three steps are localized to the endoplasmic reticulum membrane. The enzyme 1-acyl-sn-glycerol-3-phosphate acyltransferase converts LPA into phosphatidic acid (1,2-diacyl-sn-glycerol 3-phosphate) by esterifying an acyl-group to the sn-2 position of the glycerol backbone. Next, magnesium-dependent phosphatidate phosphatase catalyzes the conversion of phosphatidic acid into diacylglycerol. Last, the enzyme diacylglycerol O-acyltransferase synthesizes triacylglycerol from diacylglycerol and a fatty acyl-CoA.

Proteins:
Glycerol-3-phosphate dehydrogenase [NAD(+)], cytoplasmic (GPD1, Q5EA88); Dihydroxyacetone phosphate acyltransferase (GNPAT, A4IF87); Lipin 1 (LPIN1, E1BPE8); Diacylglycerol O-acyltransferase 1 (DGAT1, Q8MK44); 1-acyl-sn-glycerol-3-phosphate acyltransferase alpha (AGPAT1, Q95JH2)

Metabolites:
Anteisoheneicosanoyl-CoA; Coenzyme A; DG(21:0/a-21:0/0:0); Dihydroxyacetone phosphate; Glycerol 3-phosphate; Heneicosanoyl-CoA; Hydrogen Ion; Isododecanoyl-CoA; LPA(21:0/0:0); NAD; NADH; PA(21:0/a-21:0); Phosphate; TG(21:0/a-21:0/i-12:0); Water

Reactions:
1. NADH + Dihydroxyacetone phosphate + Hydrogen Ion => NAD + Glycerol 3-phosphate; catalysed by Glycerol-3-phosphate dehydrogenase [NAD(+)], cytoplasmic (GPD1)
2. Heneicosanoyl-CoA + Glycerol 3-phosphate => Coenzyme A + LPA(21:0/0:0); catalysed by Dihydroxyacetone phosphate acyltransferase (GNPAT)
3. Transport: LPA(21:0/0:0) [Mitochondrial Outer Membrane] => LPA(21:0/0:0) [Endoplasmic Reticulum Membrane]
4. Anteisoheneicosanoyl-CoA + LPA(21:0/0:0) => Coenzyme A + PA(21:0/a-21:0); catalysed by 1-acyl-sn-glycerol-3-phosphate acyltransferase alpha (AGPAT1)
5. PA(21:0/a-21:0) + Water => DG(21:0/a-21:0/0:0) + Phosphate; catalysed by Lipin 1 (LPIN1)
6. Isododecanoyl-CoA + DG(21:0/a-21:0/0:0) => Coenzyme A + TG(21:0/a-21:0/i-12:0); catalysed by Diacylglycerol O-acyltransferase 1 (DGAT1)

Linked pathways:
Glycolysis via Dihydroxyacetone phosphate